AGORA2 Escherichia coli CUMT8: Glycine, serine, alanine, and threonine metabolism
Organism: Escherichia coli CUMT8
22 reactions and 38 genes.

- ammonioacetone + Water + O2 => Hydrogen peroxide + methylglyoxal + Ammonium in the cytosol. Aminoacetone:Oxygen Oxidoreductase (Deaminating) (Flavin-Containing) (EC 1.4.3.21, 1.4.3.4, 1.4.3.6), encoded by ECMT8_RS03670.
- L-aspartate + ATP => 4-Phospho-L-aspartate + ADP in the cytosol. aspartate kinase, irreversible, encoded by 752790.3.3183.peg or 752790.3.3557.peg or 752790.3.962.peg.
- L-Aspartate 4-semialdehyde + Nicotinamide adenine dinucleotide phosphate + hydrogenphosphate <=> 4-Phospho-L-aspartate + proton + Nicotinamide adenine dinucleotide phosphate - reduced in the cytosol. aspartate-semialdehyde dehydrogenase (EC 1.2.1.11), encoded by 752790.3.1629_2.peg or 752790.3.2862_2.peg.
- Choline + Nicotinamide adenine dinucleotide => betaine aldehyde + proton + Nicotinamide adenine dinucleotide - reduced in the cytosol. choline dehydrogenase (EC 1.1.1.-, 1.1.1.1), encoded by ECMT8_RS15765 or (ECMT8_RS15860 or ECMT8_RS05515 or ECMT8_RS03065 or WP_001389176.1 or ECMT8_RS12695 or ECMT8_RS13675 or WP_001345756.1).
- betaine aldehyde + Water + Nicotinamide adenine dinucleotide => glycine betaine + 2 proton + Nicotinamide adenine dinucleotide - reduced in the cytosol. betaine-aldehyde dehydrogenase (EC 1.2.1.8), encoded by ECMT8_RS15770.
- betaine aldehyde + Water + Nicotinamide adenine dinucleotide phosphate => glycine betaine + 2 proton + Nicotinamide adenine dinucleotide phosphate - reduced in the cytosol. betaine-aldehyde dehydrogenase (EC 1.2.1.8), encoded by ECMT8_RS15770.
- L-homoserine + Nicotinamide adenine dinucleotide <=> L-Aspartate 4-semialdehyde + proton + Nicotinamide adenine dinucleotide - reduced in the cytosol. homoserine dehydrogenase (NADH) (EC 1.1.1.3), encoded by 752790.3.3557_1.peg or 752790.3.962_1.peg.
- L-homoserine + Nicotinamide adenine dinucleotide phosphate <=> L-Aspartate 4-semialdehyde + proton + Nicotinamide adenine dinucleotide phosphate - reduced in the cytosol. homoserine dehydrogenase (NADPH) (EC 1.1.1.3), encoded by 752790.3.3557.peg or 752790.3.962.peg.
- ATP + L-homoserine => ADP + proton + O-phosphonato-L-homoserine(2-) in the cytosol. homoserine kinase (EC 2.7.1.39), encoded by 752790.3.3558_6.peg.
- Water + O-phosphonato-L-homoserine(2-) => hydrogenphosphate + L-threonine in the cytosol. Threonine Synthase (EC 4.2.3.1), encoded by 752790.3.3559.peg.
- L-threonine => Acetaldehyde + Glycine in the cytosol. Threonine aldolase, encoded by 752790.3.4341.peg.
- Glycine + proton + Lipoylprotein => S-Aminomethyldihydrolipoylprotein + Carbon dioxide in the cytosol. glycine-cleavage complex (EC 1.4.4.2), encoded by ECMT8_RS19490.
- S-Aminomethyldihydrolipoylprotein + 5,6,7,8-Tetrahydrofolate => Dihydrolipolprotein + 5,10-Methylenetetrahydrofolate + Ammonium in the cytosol. glycine cleavage complex (EC 2.1.2.10), encoded by (ECMT8_RS19500 and ECMT8_RS19495) or (ECMT8_RS07280 or WP_001028614.1).
- Dihydrolipolprotein + Nicotinamide adenine dinucleotide => proton + Lipoylprotein + Nicotinamide adenine dinucleotide - reduced in the cytosol. glycine-cleavage complex (EC 1.8.1.4), encoded by ECMT8_RS04410 or (ECMT8_RS19490 and ECMT8_RS19495) or (ECMT8_RS19495 and unknown genes.
- L-serine + 5,6,7,8-Tetrahydrofolate <=> Glycine + Water + 5,10-Methylenetetrahydrofolate in the cytosol. Glycine Hydroxymethyltransferase, Reversible (EC 2.1.2.1), encoded by 752790.3.3122.peg.
- Acetyl-CoA + Glycine <=> L-2-amino-3-oxobutanoic acid + Coenzyme A in the cytosol. glycine C-acetyltransferase (EC 2.3.1.29), encoded by 752790.3.1942_4.peg or 752790.3.510_5.peg.
- Nicotinamide adenine dinucleotide + L-threonine => L-2-amino-3-oxobutanoic acid + proton + Nicotinamide adenine dinucleotide - reduced in the cytosol. L-threonine dehydrogenase (EC 1.1.1.103), encoded by 752790.3.1943.peg.
- L-threonine => 2-Oxobutanoate + Ammonium in the cytosol. L-Threonine Deaminase (EC 4.3.1.19), encoded by 752790.3.366_2.peg or 752790.3.79_3.peg.
- Water + proton + O-Carbamoyl-L-serine <=> Carbon dioxide + 2 Ammonium + Pyruvate in the cytosol. O-carbamoyl-L-serine ammonia-lyase (decarboxylating; pyruvate-forming), encoded by WP_000626396.1.
- 3-phosphonatooxypyruvate(3-) + L-glutamate => 2-Oxoglutarate + O-Phospho-L-serine in the cytosol. Phosphoserine Transaminase (EC 2.6.1.52), encoded by 752790.3.4262_2.peg.
- Water + O-Phospho-L-serine => hydrogenphosphate + L-serine in the cytosol. Phosphoserine Phosphatase (L-Serine) (EC 3.1.3.3), encoded by 752790.3.3131_6.peg or 752790.3.3541_4.peg.
- D-serine => Ammonium + Pyruvate in the cytosol. d_Serine deaminase (EC 4.3.1.18), encoded by ECMT8_RS07890 or WP_000426427.1.